De Novo Triacylglycerol Biosynthesis TG(20:3(5Z,8Z,11Z)/22:5(4Z,7Z,10Z,13Z,16Z)/22:4(7Z,10Z,13Z,16Z)) (SMP0136689)

Organism: Mus musculus
Category: Metabolite Pathway / Metabolic

Summary:
A triglyceride (TG, triacylglycerol, TAG, or triacylglyceride) is an ester derived from glycerol and three fatty acids. Triglycerides are the main constituents of body fat in humans and other animals, as well as vegetable fat. They are also present in the blood to enable the bidirectional transference of adipose fat and blood glucose from the liver, and are a major component of human skin oils. (Wikipedia) De novo biosynthesis of triglycerides is also known as the phosphatidic acid pathway, and it is mainly associated with the liver and adipose tissue. All membrane-localized enzymes are coloured dark green in the image. First, dihydroxyacetone phosphate (or glycerone phosphate) from glycolysis is used by the cytosolic enzyme glycerol-3-phosphate dehydrogenase [NAD(+)] to synthesize sn-glycerol 3-phosphate. Second, the mitochondrial outer membrane enzyme glycerol-3-phosphate acyltransferase esterifies an acyl-group to the sn-1 position of sn-glycerol 3-phosphate to form 1-acyl-sn-glycerol 3-phosphate (lysophosphatidic acid or LPA). The next three steps are localized to the endoplasmic reticulum membrane. The enzyme 1-acyl-sn-glycerol-3-phosphate acyltransferase converts LPA into phosphatidic acid (1,2-diacyl-sn-glycerol 3-phosphate) by esterifying an acyl-group to the sn-2 position of the glycerol backbone. Next, magnesium-dependent phosphatidate phosphatase catalyzes the conversion of phosphatidic acid into diacylglycerol. Last, the enzyme diacylglycerol O-acyltransferase synthesizes triacylglycerol from diacylglycerol and a fatty acyl-CoA.

Reactions among these elements:
1. Dihydroxyacetone phosphate + NADH => Glycerol 3-phosphate + NAD; catalysed by Glycerol-3-phosphate dehydrogenase [NAD(+)], cytoplasmic (Gpd1)
2. Meadoyl-CoA + Glycerol 3-phosphate => Coenzyme A + LysoPA(20:3(5Z,8Z,11Z)/0:0); catalysed by Glycerol-3-phosphate acyltransferase (Gpam)
3. LysoPA(20:3(5Z,8Z,11Z)/0:0) + Osbondoyl-CoA => Coenzyme A + PA(20:3(5Z,8Z,11Z)/22:5(4Z,7Z,10Z,13Z,16Z)); catalysed by 1-Acyl-sn-glycerol-3-phosphate acyltransferase (Agpat2)
4. PA(20:3(5Z,8Z,11Z)/22:5(4Z,7Z,10Z,13Z,16Z)) + Water => DG(20:3(5Z,8Z,11Z)/22:5(4Z,7Z,10Z,13Z,16Z)/0:0) + Phosphate; catalysed by Phosphatidate phosphatase (Lpin1)
5. DG(20:3(5Z,8Z,11Z)/22:5(4Z,7Z,10Z,13Z,16Z)/0:0) + Adrenoyl-CoA => TG(20:3(5Z,8Z,11Z)/22:5(4Z,7Z,10Z,13Z,16Z)/22:4(7Z,10Z,13Z,16Z)) + Coenzyme A; catalysed by Diacylglycerol O-acyltransferase

Proteins:
Glycerol-3-phosphate dehydrogenase [NAD(+)], cytoplasmic (Gpd1, P13707); Glycerol-3-phosphate dehydrogenase [NAD(+)], cytoplasmic (Gpd1, Q5DTS5); Glycerol-3-phosphate acyltransferase; 1-acyl-sn-glycerol-3-phosphate acyltransferase

Genes in the diagram:
Gpam, Agpat1, Lpin1, Dgat1

Metabolites:
Adrenoyl-CoA; Coenzyme A; DG(20:3(5Z,8Z,11Z)/22:5(4Z,7Z,10Z,13Z,16Z)/0:0); Dihydroxyacetone phosphate; Glycerol 3-phosphate; Hydrogen Ion; LysoPA(20:3(5Z,8Z,11Z)/0:0); Meadoyl-CoA; NAD; NADH; Osbondoyl-CoA; PA(20:3(5Z,8Z,11Z)/22:5(4Z,7Z,10Z,13Z,16Z)); Phosphate; TG(20:3(5Z,8Z,11Z)/22:5(4Z,7Z,10Z,13Z,16Z)/22:4(7Z,10Z,13Z,16Z)); Water

References:
PMID 3027100, PMID 3755721, PMID 3015943, PMID 1721057, PMID 16682971, PMID 16141072, PMID 9299423, PMID 14656967, PMID 15367102, PMID 11792863, PMID 11138012, PMID 9789033